EMBL GEMs Bifidobacterium breve DSM 20213 JCM 1192: Cofactor and Prosthetic Group Biosynthesis
Organism: Bifidobacterium breve DSM 20213 JCM 1192
73 reactions and 50 genes.
The model file names no subsystems; reactions are grouped by the subsystem or pathway that their identifiers have in BiGG, VMH, KEGG or MetaCyc, so a group may be only a fragment of its pathway.

1. 4-aminobenzoate synthase, EC 4.1.3.38
   4-amino-4-deoxychorismate => 4-Aminobenzoate + H+ + Pyruvate  (cytosol)
   Genes: BBBR_RS01240 [WP_003828155_1] or mltG [WP_003829242_1]

2. 1-deoxy-D-xylulose 5-phosphate synthase, EC 2.2.1.7
   Glyceraldehyde 3-phosphate + H+ + Pyruvate => CO2 + 1-deoxy-D-xylulose 5-phosphate  (cytosol)
   Genes: BBBR_RS02505 [WP_032738154_1]

3. 1-deoxy-D-xylulose reductoisomerase, EC 1.1.1.267
   1-deoxy-D-xylulose 5-phosphate + H+ + NADPH => 2-C-methyl-D-erythritol 4-phosphate + NADP+  (cytosol)
   Genes: dxr [WP_003828739_1]

4. 2-C-methyl-D-erythritol 4-phosphate cytidylyltransferase, EC 2.7.7.60
   2-C-methyl-D-erythritol 4-phosphate + CTP + H+ => 4-(cytidine 5'-diphospho)-2-C-methyl-D-erythritol + Diphosphate  (cytosol)
   Genes: BBBR_RS08675 [WP_003829817_1]

5. 4-(cytidine 5'-diphospho)-2-C-methyl-D-erythritol kinase, EC 2.7.1.148
   4-(cytidine 5'-diphospho)-2-C-methyl-D-erythritol + ATP => 2-phospho-4-(cytidine 5'-diphospho)-2-C-methyl-D-erythritol + ADP + H+  (cytosol)
   Genes: BBBR_RS09790 [WP_003827850_1]

6. 2-C-methyl-D-erythritol 2,4-cyclodiphosphate synthase, EC 4.6.1.12
   2-phospho-4-(cytidine 5'-diphospho)-2-C-methyl-D-erythritol => 2-C-methyl-D-erythritol 2,4-cyclodiphosphate + CMP  (cytosol)
   Genes: WP_025262905.1

7. 2C-methyl-D-erythritol 2,4 cyclodiphosphate dehydratase
   2-C-methyl-D-erythritol 2,4-cyclodiphosphate + NADH => 1-hydroxy-2-methyl-2-(E)-butenyl 4-diphosphate + H2O + NAD+  (cytosol)
   Genes: ispG [WP_003828740_1]

8. 1-hydroxy-2-methyl-2-(E)-butenyl 4-diphosphate reductase (dmpp), EC 1.17.1.2
   H+ + 1-hydroxy-2-methyl-2-(E)-butenyl 4-diphosphate + NADH => Dimethylallyl diphosphate + H2O + NAD+  (cytosol)
   Genes: rpsA [WP_003828920_1] or BBBR_RS06265 [WP_014483607_1]

9. Dimethylallyltranstransferase, EC 2.5.1.1
   Dimethylallyl diphosphate + Isopentenyl diphosphate => Geranyl diphosphate + Diphosphate  (cytosol)
   Genes: BBBR_RS05955 [WP_003830655_1]

10. Geranyltranstransferase, EC 2.5.1.10
   Geranyl diphosphate + Isopentenyl diphosphate => Farnesyl diphosphate + Diphosphate  (cytosol)

11. Octaprenyl pyrophosphate synthase, EC 2.5.1.90
   Farnesyl diphosphate + 5 Isopentenyl diphosphate => All-trans-Octaprenyl diphosphate + 5 Diphosphate  (cytosol)
   Genes: BBBR_RS05955 [WP_003830655_1]

12. 1,4-dihydroxy-2-naphthoate octaprenyltransferase
   1,4-Dihydroxy-2-naphthoate + All-trans-Octaprenyl diphosphate => 2-Demethylmenaquinone 8 + CO2 + H+ + Diphosphate  (cytosol)
   Genes: menA [WP_033892452_1]

13. S-adenosylmethione:2-demethylmenaquinone methyltransferase
   2-Demethylmenaquinone 8 + S-Adenosyl-L-methionine => S-Adenosyl-L-homocysteine + H+ + Menaquinone 8  (cytosol)

14. L-aspartate oxidase
   L-Aspartate + Menaquinone 8 => H+ + Iminoaspartate + Menaquinol 8  (cytosol)
   Genes: nadB [WP_032738323_1]

15. Quinolinate synthase, EC 2.5.1.72
   Dihydroxyacetone phosphate + Iminoaspartate => 2 H2O + Phosphate + Quinolinate  (cytosol)
   Genes: nadA [WP_003830606_1]

16. Nicotinate-nucleotide diphosphorylase (carboxylating), EC 2.4.2.19
   2 H+ + 5-Phospho-alpha-D-ribose 1-diphosphate + Quinolinate => CO2 + Nicotinate D-ribonucleotide + Diphosphate  (cytosol)
   Genes: nadC [WP_003830608_1]

17. Hydroxybenzoate octaprenyltransferase, EC 2.5.1.39
   4-Hydroxybenzoate + All-trans-Octaprenyl diphosphate => 3-Octaprenyl-4-hydroxybenzoate + Diphosphate  (cytosol)

18. Octaprenyl-hydroxybenzoate decarboxylase, EC 4.1.1.98
   3-Octaprenyl-4-hydroxybenzoate + H+ => 2-Octaprenylphenol + CO2  (cytosol)

19. 2-Octaprenylphenol hydroxylase
   2-Octaprenylphenol + 0.5 O2 => 2-Octaprenyl-6-hydroxyphenol  (cytosol)
   Genes: BBBR_RS01045 [WP_003828105_1]

20. 1-hydroxy-2-methyl-2-(E)-butenyl 4-diphosphate reductase (ipdp), EC 1.17.1.2
   H+ + 1-hydroxy-2-methyl-2-(E)-butenyl 4-diphosphate + NADH => H2O + Isopentenyl diphosphate + NAD+  (cytosol)
   Genes: rpsA [WP_003828920_1] or BBBR_RS06265 [WP_014483607_1]

21. Thiazole phosphate synthesis
   ATP + L-Cysteine + 1-deoxy-D-xylulose 5-phosphate + L-Tyrosine => 4-Methyl-5-(2-phosphoethyl)-thiazole + L-Alanine + AMP + CO2 + H+ + H2O + Diphosphate + 4-Hydroxy-benzyl alcohol  (cytosol)
   Genes: thiS [WP_003828811_1] or BBBR_RS03230 [WP_003828815_1]

22. Thiamine-phosphate diphosphorylase, EC 2.5.1.3
   2-Methyl-4-amino-5-hydroxymethylpyrimidine diphosphate + 4-Methyl-5-(2-phosphoethyl)-thiazole + H+ => Diphosphate + Thiamin monophosphate  (cytosol)

23. Thiamine-phosphate kinase, EC 2.7.4.16
   ATP + Thiamin monophosphate => ADP + Thiamine diphosphate  (cytosol)

24. Acidphosphatase, EC 3.1.3.2
   2 H2O + Thiamine diphosphate => H+ + 2 Phosphate + Thiamin  (cytosol)

25. L-aspartate oxidase
   L-Aspartate + Ubiquinone-8 => H+ + Iminoaspartate + Ubiquinol-8  (cytosol)
   Genes: nadB [WP_032738323_1]

26. L-aspartate oxidase, EC 1.5.99
   L-Aspartate + Fumarate => H+ + Iminoaspartate + Succinate  (cytosol)
   Genes: nadB [WP_032738323_1]

27. L-aspartate oxidase, EC 1.4.3.16
   L-Aspartate + O2 => H+ + Hydrogen peroxide + Iminoaspartate  (cytosol)
   Genes: nadB [WP_032738323_1]

28. Biotin synthase, EC 2.8.1.6
   Dethiobiotin + 2 Sulfur <=> Biotin + Hydrogen sulfide  (cytosol)

29. Chorismate pyruvate lyase, EC 4.1.3.40
   Chorismate => 4-Hydroxybenzoate + Pyruvate  (cytosol)

30. Dihydrofolate synthase, EC 6.3.2.17
   ATP + Dihydropteroate + L-Glutamate => ADP + 7,8-Dihydrofolate + H+ + Phosphate  (cytosol)
   Genes: BBBR_RS06310 [WP_003830582_1]

31. Dihydrofolate reductase, EC 1.5.1.3
   7,8-Dihydrofolate + H+ + NADPH <=> NADP+ + 5,6,7,8-Tetrahydrofolate  (cytosol)
   Genes: BBBR_RS07945 [WP_003829989_1]

32. Erythrose 4-phosphate dehydrogenase, EC 1.2.1.72
   D-Erythrose 4-phosphate + H2O + NAD+ <=> 4-Phospho-D-erythronate + 2 H+ + NADH  (cytosol)

33. Erythronate 4-phosphate (4per) dehydrogenase, EC 1.1.1.290
   4-Phospho-D-erythronate + NAD+ <=> H+ + NADH + 2-Oxo-3-hydroxy-4-phosphobutanoate  (cytosol)

34. O-Phospho-4-hydroxy-L-threonine:2-oxoglutarate aminotransferase, EC 2.6.1.52
   L-Glutamate + 2-Oxo-3-hydroxy-4-phosphobutanoate <=> 2-Oxoglutarate + O-Phospho-4-hydroxy-L-threonine  (cytosol)
   Genes: serC [WP_003829972_1]

35. 4-Hydroxy-L-threonine synthase, EC 4.2.3.1
   H2O + O-Phospho-4-hydroxy-L-threonine => 4-Hydroxy-L-threonine + Phosphate  (cytosol)
   Genes: thrC [WP_003828864_1]

36. 4-Hydroxy-L-threonine kinase, EC 2.7.1
   4-Hydroxy-L-threonine + ATP => ADP + H+ + O-Phospho-4-hydroxy-L-threonine  (cytosol)

37. FAD reductase, EC 1.5.1.45
   FAD + H+ + NADH => FADH2 + NAD+  (cytosol)
   Genes: BBBR_RS06935 [WP_032738319_1]

38. GDP diphosphokinase, EC 2.7.6.5
   ATP + GDP => AMP + H+ + Guanosine 3',5'-bis(diphosphate)  (cytosol)

39. Guanosine-3',5'-bis(diphosphate) 3'-diphosphatase, EC 3.1.7.2
   H2O + Guanosine 3',5'-bis(diphosphate) => GDP + Diphosphate  (cytosol)
   Genes: BBBR_RS04490 [WP_003829273_1]

40. GTP cyclohydrolase I, EC 3.5.4.16
   GTP + H2O => 2-Amino-4-hydroxy-6-(erythro-1,2,3-trihydroxypropyl)dihydropteridine triphosphate + Formate + H+  (cytosol)
   Genes: WP_047928387.1

41. Dihydroneopterin triphosphate pyrophosphatase, EC 3.6.1.67
   2-Amino-4-hydroxy-6-(erythro-1,2,3-trihydroxypropyl)dihydropteridine triphosphate + H2O => Dihydroneopterin monophosphate + H+ + Diphosphate  (cytosol)
   Genes: BBBR_RS00365 [WP_003827946_1] or BBBR_RS03565 [WP_003828931_1] or BBBR_RS10990 [WP_015439368_1] or recQ [WP_032738229_1]

42. Dihydroneopterin monophosphate dephosphorylase, EC 3.6.1.-
   Dihydroneopterin monophosphate + H2O => Dihydroneopterin + Phosphate  (cytosol)
   Genes: BBBR_RS10990 [WP_015439368_1] or recQ [WP_032738229_1]

43. GTP diphosphokinase, EC 2.7.6.5
   ATP + GTP => AMP + Guanosine 3'-diphosphate 5'-triphosphate + H+  (cytosol)
   Genes: BBBR_RS05885 [WP_025341798_1] or WP_047928238.1

44. Guanosine 3'-diphosphate 5'-triphosphate 3'-diphosphatase, EC 3.1.7.2
   Guanosine 3'-diphosphate 5'-triphosphate + H2O => GTP + Diphosphate  (cytosol)
   Genes: BBBR_RS04490 [WP_003829273_1]

45. Hydroxyethylthiazole kinase, EC 2.7.1.50
   4-Methyl-5-(2-hydroxyethyl)-thiazole + ATP => 4-Methyl-5-(2-phosphoethyl)-thiazole + ADP + H+  (cytosol)
   Genes: BBBR_RS06935 [WP_032738319_1]

46. Hydroxymethylpyrimidine kinase (ATP), EC 2.7.1.49
   4-Amino-5-hydroxymethyl-2-methylpyrimidine + ATP => 4-Amino-2-methyl-5-phosphomethylpyrimidine + ADP + H+  (cytosol)
   Genes: BBBR_RS03925 [WP_003829051_1] or thiD [WP_014483565_1]

47. Phosphomethylpyrimidine kinase, EC 2.7.4.7
   4-Amino-2-methyl-5-phosphomethylpyrimidine + ATP => 2-Methyl-4-amino-5-hydroxymethylpyrimidine diphosphate + ADP  (cytosol)
   Genes: BBBR_RS03925 [WP_003829051_1] or thiD [WP_014483565_1]

48. 2-Methyl-4-amino-5-hydroxymethylpyrimidine diphosphatase
   2-Methyl-4-amino-5-hydroxymethylpyrimidine diphosphate + H2O => 4-Amino-2-methyl-5-phosphomethylpyrimidine + H+ + Phosphate  (cytosol)
   Genes: BBBR_RS04560 [WP_003829292_1]

49. 3-methyl-2-oxobutanoate hydroxymethyltransferase, EC 2.1.2.11
   3-Methyl-2-oxobutanoate + H2O + 5,10-Methylenetetrahydrofolate => 2-Dehydropantoate + 5,6,7,8-Tetrahydrofolate  (cytosol)

50. 2-dehydropantoate 2-reductase, EC 1.1.1.169
   2-Dehydropantoate + H+ + NADPH => NADP+ + (R)-Pantoate  (cytosol)
   Genes: ilvC [WP_003827968_1] or ilvC [WP_003827970_1]

51. Pantothenate synthase, EC 6.3.2.1
   Beta-Alanine + ATP + (R)-Pantoate => AMP + H+ + (R)-Pantothenate + Diphosphate  (cytosol)

52. Pantothenate kinase, EC 2.7.1.33
   ATP + (R)-Pantothenate => D-4'-Phosphopantothenate + ADP + H+  (cytosol)
   Genes: BBBR_RS02330 [WP_033892577_1]

53. NAD diphosphatase, EC 3.6.1.9
   H2O + NAD+ => AMP + 2 H+ + NMN  (cytosol)
   Genes: nudC [WP_003828398_1] or ligA [WP_003828762_1]

54. NMN nucleosidase, EC 3.2.2.14
   H2O + NMN => H+ + Nicotinamide + Alpha-D-Ribose 5-phosphate  (cytosol)

55. Nicotinamidase, EC 3.5.1.19
   H2O + Nicotinamide => Nicotinate + Ammonium  (cytosol)
   Genes: BBBR_RS04225 [WP_003829190_1]

56. Nicotinic acid mononucleotide pyrophosphorylase, EC 6.3.4.21
   ATP + H2O + Nicotinate + 5-Phospho-alpha-D-ribose 1-diphosphate => ADP + Nicotinate D-ribonucleotide + Phosphate + Diphosphate  (cytosol)
   Genes: BBBR_RS01760 [WP_003828266_1]

57. NAD kinase, EC 2.7.1.23
   ATP + NAD+ => ADP + H+ + NADP+  (cytosol)
   Genes: BBBR_RS03295 [WP_003831237_1]

58. NAD synthase (nh3), EC 6.3.1.5
   ATP + Deamino-NAD+ + Ammonium => AMP + H+ + NAD+ + Diphosphate  (cytosol)
   Genes: BBBR_RS03800 [WP_003829015_1]

59. Naphthoate synthase, EC 4.1.3.36
   O-Succinylbenzoyl-CoA => CoA + 1,4-Dihydroxy-2-naphthoate  (cytosol)

60. Phosphopantothenoylcysteine decarboxylase, EC 4.1.1.36
   N-((R)-4-Phosphopantothenoyl)-L-cysteine + H+ => CO2 + Pantetheine 4'-phosphate  (cytosol)

61. Pantetheine-phosphate adenylyltransferase, EC 2.7.7.3
   ATP + H+ + Pantetheine 4'-phosphate => Dephospho-CoA + Diphosphate  (cytosol)
   Genes: coaD [WP_003828261_1]

62. Dephospho-CoA kinase, EC 2.7.1.24
   ATP + Dephospho-CoA => ADP + CoA + H+  (cytosol)
   Genes: coaE [WP_025262906_1]

63. Riboflavin kinase, EC 2.7.1.26
   ATP + Riboflavin => ADP + FMN + H+  (cytosol)
   Genes: ribF [WP_003829920_1] or BBBR_RS00580 [WP_025262675_1]

64. FMN adenylyltransferase, EC 2.7.7.2
   ATP + FMN + H+ => FAD + Diphosphate  (cytosol)
   Genes: ribF [WP_003829920_1]

65. FMN reductase, EC 1.5.1.42
   FMN + H+ + NADH => Reduced FMN + NAD+  (cytosol)
   Genes: BBBR_RS02110 [WP_003828409_1]

66. Ribosylnicotinamide kinase, EC 2.7.1.22
   ATP + N Ribosylnicotinamide C11H15N2O5 => ADP + H+ + NMN  (cytosol)
   Genes: BBBR_RS02660 [WP_003828641_1]

67. 5'-deoxyadenosine nuclosidase
   5'-Deoxyadenosine + H2O => 5'-deoxyribose + Adenine  (cytosol)

68. Biotin synthase
   [2Fe-2S] iron-sulfur cluster + S-Adenosyl-L-methionine + Dethiobiotin => [2Fe-1S] desulfurated iron-sulfur cluster + Biotin + 5'-Deoxyadenosine + H+ + L-Methionine  (cytosol)

69. ISC [2Fe-2S] regeneration
   [2Fe-1S] desulfurated iron-sulfur cluster + IscS with bound sulfur + IscU scaffold protein => 4 H+ + IscS sulfur acceptor protein + IscU with bound [2Fe-2S] cluster  (cytosol)

70. ISC Cysteine desulfuration
   L-Cysteine + IscS sulfur acceptor protein => L-Alanine + IscS with bound sulfur  (cytosol)
   Genes: BBBR_RS06180 [WP_003830609_1]

71. ISC [2Fe-2S] Transfer
   4 H+ + IscU with bound [2Fe-2S] cluster => [2Fe-2S] iron-sulfur cluster + IscU scaffold protein  (cytosol)

72. Pyridoxine 5-phosphate phosphatase, EC 3.1.3.74
   H2O + Pyridoxine 5'-phosphate => Phosphate + Pyridoxine  (cytosol)
   Genes: BBBR_RS03775 [WP_032738172_1]

73. Pyridoxine kinase, EC 2.7.1.35
   ATP + Pyridoxine => ADP + H+ + Pyridoxine 5'-phosphate  (cytosol)

Genes: BBBR_RS04560, thrC, BBBR_RS01240, mltG, nadB, BBBR_RS09790, BBBR_RS07945, BBBR_RS06310, menA, BBBR_RS05955, rpsA, BBBR_RS06265, BBBR_RS10990, recQ, BBBR_RS00365, BBBR_RS03565, coaE, ilvC, dxr, BBBR_RS02505, BBBR_RS06935, ribF, BBBR_RS02110, BBBR_RS04490, WP_047928387.1, BBBR_RS05885, WP_047928238.1, BBBR_RS03925, thiD, BBBR_RS06180, ispG, WP_025262905.1, BBBR_RS08675, nudC, ligA, BBBR_RS03295, BBBR_RS03800, BBBR_RS01760, BBBR_RS04225, nadC, serC, BBBR_RS01045, BBBR_RS03775, BBBR_RS02330, coaD, nadA, BBBR_RS00580, BBBR_RS02660, thiS, BBBR_RS03230